Bifidobacterium_longum_subsp__infantis_ATCC_15697_=_JCM_1222_SEED_model (SysBioChalmers/nomenclature-toolbox): Reactions with no subsystem (part 2 of 2)
Organism: Bifidobacterium longum
274 reactions and 192 genes.

123. C180SN
   Octadecanoyl-ACP + 16 NADP + 7 ACP + 8 H2O + 7 CO2 => 23 H+ + Acetoacetyl-ACP + 16 NADPH + 7 Malonyl-acyl-carrierprotein-  (cytosol)
   Genes: unknown gene

124. 3-methylbutanoyl-ACP:malonyl-[acyl-carrier-protein] C-acyltransferase (decarboxylating), EC 2.3.1.0
   H+ + isovaleryl-ACP + Malonyl-acyl-carrierprotein- => 5-methyl-3-oxo-hexanoyl-ACP + ACP + CO2  (cytosol)
   Genes: unknown gene

125. 3-methylbutanoyl-CoA:[acyl-carrier-protein] transferase, EC 2.3.1.0
   ACP + Isovaleryl-CoA => isovaleryl-ACP + CoA  (cytosol)
   Genes: unknown gene

126. fatty-acyl-ACP synthase (n-C14:0ACP), mitochondrial
   ACP + 2 NADP + H2O + CO2 + Myristoyl-ACP => 3 H+ + 2 NADPH + Dodecanoyl-ACP + Malonyl-acyl-carrierprotein-  (cytosol)
   Genes: unknown gene

127. 1-tetradecanoyl-sn-glycerol 3-phosphate O-acyltransferase (n-C12:0), EC 2.3.1.51
   1-dodecanoyl-sn-glycerol 3-phosphate + Dodecanoyl-ACP => 1,2-didodecanoyl-sn-glycerol 3-phosphate + ACP  (cytosol)
   Genes: kb|g.26583.CDS.729 or kb|g.26583.CDS.139

128. 2-methylbutanoyl-CoA:[acyl-carrier-protein] transferase, EC 2.3.1.0
   ACP + 2-Methylbutyryl-CoA => 2-methylbutyryl-ACP + CoA  (cytosol)
   Genes: unknown gene

129. 4-methyl-3-oxo-hexanoyl-ACP:malonyl-[acyl-carrier-protein] C-acyltransferase (decarboxylating), EC 2.3.1.0
   H+ + 2-methylbutyryl-ACP + Malonyl-acyl-carrierprotein- => 4-methyl-3-oxo-hexanoyl-ACP + ACP + CO2  (cytosol)
   Genes: unknown gene

130. 4-methyl-3-oxo-hexanoyl-ACP:NADP+ oxidoreductase, EC 1.1.1.0
   4-methyl-3-oxo-hexanoyl-ACP + H+ + NADPH <=> NADP + 4-methyl-3-hydroxy-hexanoyl-ACP  (cytosol)
   Genes: kb|g.26583.CDS.528

131. 4-methyl-3-hydroxy-hexanoyl-ACP hydro-lyase, EC 4.2.1.0
   4-methyl-3-hydroxy-hexanoyl-ACP => H2O + 4-methyl-trans-hex-2-enoyl-ACP  (cytosol)
   Genes: unknown gene

132. 4-methyl-trans-hex-2-enoyl-ACP:NADP+ oxidoreductase (A-specific), EC 1.3.1.0
   H+ + 4-methyl-trans-hex-2-enoyl-ACP + NADPH => NADP + 4-methyl-hexanoyl-ACP  (cytosol)
   Genes: unknown gene

133. 4-methyl-hexanoyl-ACP:malonyl-[acyl-carrier-protein] C-acyltransferase (decarboxylating), EC 2.3.1.0
   H+ + Malonyl-acyl-carrierprotein- + 4-methyl-hexanoyl-ACP => ACP + CO2 + 6-methyl-3-oxo-octanoyl-ACP  (cytosol)
   Genes: unknown gene

134. 6-methyl-3-oxo-octanoyl-ACP:NADP+ oxidoreductase, EC 1.1.1.0
   H+ + 6-methyl-3-oxo-octanoyl-ACP + NADPH <=> 6-methyl-3-hydroxy-octanoyl-ACP + NADP  (cytosol)
   Genes: kb|g.26583.CDS.528

135. 6-methyl-3-hydroxy-octanoyl-ACP hydro-lyase, EC 4.2.1.0
   6-methyl-3-hydroxy-octanoyl-ACP => H2O + 6-methyl-trans-oct-2-enoyl-ACP  (cytosol)
   Genes: unknown gene

136. 6-methyl-trans-oct-2-enoyl-ACP:NADP+ oxidoreductase (A-specific), EC 1.3.1.0
   H+ + 6-methyl-trans-oct-2-enoyl-ACP + NADPH => NADP + 6-methyl-octanoyl-ACP  (cytosol)
   Genes: unknown gene

137. 6-methyl-octanoyl-ACP:malonyl-[acyl-carrier-protein] C-acyltransferase (decarboxylating), EC 2.3.1.0
   H+ + 6-methyl-octanoyl-ACP + Malonyl-acyl-carrierprotein- => ACP + CO2 + 8-methyl-3-oxo-decanoyl-ACP  (cytosol)
   Genes: unknown gene

138. 8-methyl-3-oxo-decanoyl-ACP:NADP+ oxidoreductase, EC 1.1.1.0
   H+ + 8-methyl-3-oxo-decanoyl-ACP + NADPH <=> NADP + 8-methyl-3-hydroxy-decanoyl-ACP  (cytosol)
   Genes: kb|g.26583.CDS.528

139. 8-methyl-3-hydroxy-decanoyl-ACP hydro-lyase, EC 4.2.1.0
   8-methyl-3-hydroxy-decanoyl-ACP => 8-methyl-trans-dec-2-enoyl-ACP + H2O  (cytosol)
   Genes: unknown gene

140. 8-methyl-trans-dec-2-enoyl-ACP:NADP+ oxidoreductase (A-specific), EC 1.3.1.0
   8-methyl-trans-dec-2-enoyl-ACP + H+ + NADPH => 8-methyl-decanoyl-ACP + NADP  (cytosol)
   Genes: unknown gene

141. 8-methyl-decanoyl-ACP:malonyl-[acyl-carrier-protein] C-acyltransferase (decarboxylating), EC 2.3.1.0
   8-methyl-decanoyl-ACP + H+ + Malonyl-acyl-carrierprotein- => ACP + CO2 + 10-methyl-3-oxo-dodecanoyl-ACP  (cytosol)
   Genes: unknown gene

142. 10-methyl-3-oxo-dodecanoyl-ACP:NADP+ oxidoreductase, EC 1.1.1.0
   H+ + 10-methyl-3-oxo-dodecanoyl-ACP + NADPH <=> 10-methyl-3-hydroxy-dodecanoyl-ACP + NADP  (cytosol)
   Genes: kb|g.26583.CDS.528

143. 10-methyl-3-hydroxy-dodecanoyl-ACP hydro-lyase, EC 4.2.1.0
   10-methyl-3-hydroxy-dodecanoyl-ACP => H2O + 10-methyl-trans-dodec-2-enoyl-ACP  (cytosol)
   Genes: unknown gene

144. 10-methyl-trans-dodec-2-enoyl-ACP:NADP+ oxidoreductase (A-specific), EC 1.3.1.0
   H+ + 10-methyl-trans-dodec-2-enoyl-ACP + NADPH => 10-methyl-dodecanoyl-ACP + NADP  (cytosol)
   Genes: unknown gene

145. 10-methyl-dodecanoyl-ACP:malonyl-[acyl-carrier-protein] C-acyltransferase (decarboxylating), EC 2.3.1.0
   10-methyl-dodecanoyl-ACP + H+ + Malonyl-acyl-carrierprotein- => ACP + CO2 + 12-methyl-3-oxo-tetra-decanoyl-ACP  (cytosol)
   Genes: unknown gene

146. 12-methyl-3-oxo-tetra-decanoyl-ACP:NADP+ oxidoreductase, EC 1.1.1.0
   H+ + 12-methyl-3-oxo-tetra-decanoyl-ACP + NADPH <=> 12-methyl-3-hydroxy-tetra-decanoyl-ACP + NADP  (cytosol)
   Genes: kb|g.26583.CDS.528

147. 12-methyl-3-hydroxy-tetra-decanoyl-ACP hydro-lyase, EC 4.2.1.0
   12-methyl-3-hydroxy-tetra-decanoyl-ACP => H2O + 12-methyl-trans-tetra-dec-2-enoyl-ACP  (cytosol)
   Genes: unknown gene

148. 12-methyl-trans-tetra-dec-2-enoyl-ACP:NAD+ oxidoreductase (A-specific), EC 1.3.1.0
   H+ + NADH + 12-methyl-trans-tetra-dec-2-enoyl-ACP => 12-methyl-tetra-decanoyl-ACP + NAD  (cytosol)
   Genes: unknown gene

149. 12-methyl-tetra-decanoyl-ACP:malonyl-[acyl-carrier-protein] C-acyltransferase (decarboxylating), EC 2.3.1.0
   12-methyl-tetra-decanoyl-ACP + H+ + Malonyl-acyl-carrierprotein- => ACP + CO2 + 14-methyl-3-oxo-hexa-decanoyl-ACP  (cytosol)
   Genes: unknown gene

150. 14-methyl-3-oxo-hexa-decanoyl-ACP:NADP+ oxidoreductase, EC 1.1.1.0
   H+ + 14-methyl-3-oxo-hexa-decanoyl-ACP + NADPH <=> 14-methyl-3-hydroxy-hexa-decanoyl-ACP + NADP  (cytosol)
   Genes: kb|g.26583.CDS.528

151. 14-methyl-3-hydroxy-hexa-decanoyl-ACP hydro-lyase, EC 4.2.1.0
   14-methyl-3-hydroxy-hexa-decanoyl-ACP => 14-methyl-trans-hexa-dec-2-enoyl-ACP + H2O  (cytosol)
   Genes: unknown gene

152. 14-methyl-trans-hexa-dec-2-enoyl-ACP:NADP+ oxidoreductase (A-specific), EC 1.3.1.0
   14-methyl-trans-hexa-dec-2-enoyl-ACP + H+ + NADPH => 14-methyl-hexa-decanoyl-ACP + NADP  (cytosol)
   Genes: unknown gene

153. 14-methyl-hexa-decanoyl-ACP:[acyl-carrier-protein] transferase, EC 2.3.1.0
   14-methyl-hexa-decanoyl-ACP + CoA => fa12coa + ACP  (cytosol)
   Genes: unknown gene

154. CDP-diacylglycerol synthetase (n-C12:0), EC 2.7.7.41
   1,2-didodecanoyl-sn-glycerol 3-phosphate + CTP <=> PPi + CDP-1,2-didodecanoylglycerol  (cytosol)
   Genes: kb|g.26583.CDS.1105

155. 3-hydroxy-myristoyl-ACP synthesis
   2 H+ + NADPH + Dodecanoyl-ACP + Malonyl-acyl-carrierprotein- => NADP + HMA + ACP + CO2  (cytosol)
   Genes: unknown gene

156. 9-methyl-decanoyl-ACP:malonyl-[acyl-carrier-protein] C-acyltransferase (decarboxylating), EC 2.3.1.0
   9-methyl-decanoyl-ACP + H+ + Malonyl-acyl-carrierprotein- => ACP + CO2 + 11-methyl-3-oxo-dodecanoyl-ACP  (cytosol)
   Genes: unknown gene

157. 11-methyl-3-oxo-dodecanoyl-ACP:NADP+ oxidoreductase, EC 1.1.1.0
   H+ + 11-methyl-3-oxo-dodecanoyl-ACP + NADPH <=> 11-methyl-3-hydroxy-dodecanoyl-ACP + NADP  (cytosol)
   Genes: kb|g.26583.CDS.528

158. 11-methyl-3-hydroxy-dodecanoyl-ACP hydro-lyase, EC 4.2.1.0
   11-methyl-3-hydroxy-dodecanoyl-ACP => H2O + 11-methyl-trans-dodec-2-enoyl-ACP  (cytosol)
   Genes: unknown gene

159. 11-methyl-trans-dodec-2-enoyl-ACP:NADP+ oxidoreductase (A-specific), EC 1.3.1.0
   H+ + 11-methyl-trans-dodec-2-enoyl-ACP + NADPH => NADP + 11-methyl-dodecanoyl-ACP  (cytosol)
   Genes: unknown gene

160. 11-methyl-dodecanoyl-ACP:malonyl-[acyl-carrier-protein] C-acyltransferase (decarboxylating), EC 2.3.1.0
   H+ + Malonyl-acyl-carrierprotein- + 11-methyl-dodecanoyl-ACP => 13-methyl-3-oxo-tetra-decanoyl-ACP + ACP + CO2  (cytosol)
   Genes: unknown gene

161. 13-methyl-3-oxo-tetra-decanoyl-ACP:NADP+ oxidoreductase, EC 1.1.1.0
   13-methyl-3-oxo-tetra-decanoyl-ACP + H+ + NADPH <=> NADP + 13-methyl-3-hydroxy-tetra-decanoyl-ACP  (cytosol)
   Genes: kb|g.26583.CDS.528

162. 13-methyl-3-hydroxy-tetra-decanoyl-ACP hydro-lyase, EC 4.2.1.0
   13-methyl-3-hydroxy-tetra-decanoyl-ACP => H2O + 13-methyl-trans-tetra-dec-2-enoyl-ACP  (cytosol)
   Genes: unknown gene

163. 13-methyl-trans-tetra-dec-2-enoyl-ACP:NAD+ oxidoreductase (A-specific), EC 1.3.1.0
   H+ + NADH + 13-methyl-trans-tetra-dec-2-enoyl-ACP => 13-methyl-tetra-decanoyl-ACP + NAD  (cytosol)
   Genes: unknown gene

164. 13-methyl-tetra-decanoyl-ACP:malonyl-[acyl-carrier-protein] C-acyltransferase (decarboxylating), EC 2.3.1.0
   13-methyl-tetra-decanoyl-ACP + H+ + Malonyl-acyl-carrierprotein- => 15-methyl-3-oxo-hexa-decanoyl-ACP + ACP + CO2  (cytosol)
   Genes: unknown gene

165. 15-methyl-3-oxo-hexa-decanoyl-ACP:NADP+ oxidoreductase, EC 1.1.1.0
   15-methyl-3-oxo-hexa-decanoyl-ACP + H+ + NADPH <=> NADP + 15-methyl-3-hydroxy-hexa-decanoyl-ACP  (cytosol)
   Genes: kb|g.26583.CDS.528

166. 15-methyl-3-hydroxy-hexa-decanoyl-ACP hydro-lyase, EC 4.2.1.0
   15-methyl-3-hydroxy-hexa-decanoyl-ACP => H2O + 15-methyl-trans-hexa-dec-2-enoyl-ACP  (cytosol)
   Genes: unknown gene

167. 15-methyl-trans-hexa-dec-2-enoyl-ACP:NAD+ oxidoreductase (A-specific), EC 1.3.1.0
   H+ + NADH + 15-methyl-trans-hexa-dec-2-enoyl-ACP => NAD + 15-methyl-hexa-decanoyl-ACP  (cytosol)
   Genes: unknown gene

168. 15-methyl-hexa-decanoyl-ACP:[acyl-carrier-protein] transferase, EC 2.3.1.0
   15-methyl-hexa-decanoyl-ACP + CoA => ACP + fa11coa  (cytosol)
   Genes: unknown gene

169. 5-methyl-hexanoyl-ACP:malonyl-[acyl-carrier-protein] C-acyltransferase (decarboxylating), EC 2.3.1.0
   H+ + 5-methyl-hexanoyl-ACP + Malonyl-acyl-carrierprotein- => ACP + CO2 + 7-methyl-3-oxo-octanoyl-ACP  (cytosol)
   Genes: unknown gene

170. 7-methyl-3-oxo-octanoyl-ACP:NADP+ oxidoreductase, EC 1.1.1.0
   H+ + 7-methyl-3-oxo-octanoyl-ACP + NADPH <=> NADP + 7-methyl-3-hydroxy-octanoyl-ACP  (cytosol)
   Genes: kb|g.26583.CDS.528

171. 7-methyl-3-hydroxy-octanoyl-ACP hydro-lyase, EC 4.2.1.0
   7-methyl-3-hydroxy-octanoyl-ACP => 7-methyl-trans-oct-2-enoyl-ACP + H2O  (cytosol)
   Genes: unknown gene

172. 7-methyl-trans-oct-2-enoyl-ACP:NADP+ oxidoreductase (A-specific), EC 1.3.1.0
   7-methyl-trans-oct-2-enoyl-ACP + H+ + NADPH => NADP + 7-methyl-octanoyl-ACP  (cytosol)
   Genes: unknown gene

173. 7-methyl-octanoyl-ACP:malonyl-[acyl-carrier-protein] C-acyltransferase (decarboxylating), EC 2.3.1.0
   H+ + Malonyl-acyl-carrierprotein- + 7-methyl-octanoyl-ACP => 9-methyl-3-oxo-decanoyl-ACP + ACP + CO2  (cytosol)
   Genes: unknown gene

174. 9-methyl-3-oxo-decanoyl-ACP:NADP+ oxidoreductase, EC 1.1.1.0
   9-methyl-3-oxo-decanoyl-ACP + H+ + NADPH <=> NADP + 9-methyl-3-hydroxy-decanoyl-ACP  (cytosol)
   Genes: kb|g.26583.CDS.528

175. 9-methyl-3-hydroxy-decanoyl-ACP hydro-lyase, EC 4.2.1.0
   9-methyl-3-hydroxy-decanoyl-ACP => H2O + 9-methyl-trans-dec-2-enoyl-ACP  (cytosol)
   Genes: unknown gene

176. 9-methyl-trans-dec-2-enoyl-ACP:NADP+ oxidoreductase (A-specific), EC 1.3.1.0
   H+ + 9-methyl-trans-dec-2-enoyl-ACP + NADPH => 9-methyl-decanoyl-ACP + NADP  (cytosol)
   Genes: unknown gene

177. 5-methyl-3-oxo-hexanoyl-ACP:NADP+ oxidoreductase, EC 1.1.1.0
   5-methyl-3-oxo-hexanoyl-ACP + H+ + NADPH <=> NADP + 5-methyl-3-hydroxy-hexanoyl-ACP  (cytosol)
   Genes: kb|g.26583.CDS.528

178. 5-methyl-3-hydroxy-hexanoyl-ACP hydro-lyase, EC 4.2.1.0
   5-methyl-3-hydroxy-hexanoyl-ACP => H2O + 5-methyl-trans-hex-2-enoyl-ACP  (cytosol)
   Genes: unknown gene

179. 5-methyl-trans-hex-2-enoyl-ACP:NAD+ oxidoreductase (A-specific), EC 1.3.1.0
   H+ + NADH + 5-methyl-trans-hex-2-enoyl-ACP => 5-methyl-hexanoyl-ACP + NAD  (cytosol)
   Genes: unknown gene

180. CDP-diacylglycerol synthetase (n-C14:0), EC 2.7.7.41
   1,2-ditetradecanoyl-sn-glycerol 3-phosphate + CTP <=> CDP-1,2-ditetradecanoylglycerol + PPi  (cytosol)
   Genes: kb|g.26583.CDS.1105

181. CDP-diacylglycerol synthetase (n-C18:0), EC 2.7.7.41
   1,2-dioctadecanoyl-sn-glycerol 3-phosphate + CTP <=> CDP-1,2-dioctadecanoylglycerol + PPi  (cytosol)
   Genes: kb|g.26583.CDS.1105

182. Phosphatidylserine syntase (n-C18:0), EC 2.7.8.8
   CDP-1,2-dioctadecanoylglycerol + L-Serine => H+ + phosphatidylserine dioctadecanoyl + CMP  (cytosol)
   Genes: unknown gene

183. Phosphatidylserine decarboxylase (n-C18:0), EC 4.1.1.65
   2 H+ + phosphatidylserine dioctadecanoyl => phosphatidylethanolamine dioctadecanoyl + CO2  (cytosol)
   Genes: unknown gene

184. CDP-diacylglycerol synthetase (n-C18:1), EC 2.7.7.41
   1,2-dioctadec-11-enoyl-sn-glycerol 3-phosphate + CTP <=> CDP-1,2-dioctadec-11-enoylglycerol + PPi  (cytosol)
   Genes: kb|g.26583.CDS.1105

185. myristoyl-1-acylglycerol-3-phosphate O-acyltransferase, EC 2.3.1.51
   1-tetradecanoyl-sn-glycerol 3-phosphate + Myristoyl-CoA => 1,2-ditetradecanoyl-sn-glycerol 3-phosphate + CoA  (cytosol)
   Genes: kb|g.26583.CDS.729 or kb|g.26583.CDS.139

186. succinate dehyrdogenase
   Ubiquinone-8 + FADH2 => FAD + Ubiquinol-8  (cytosol)
   Genes: kb|g.26583.CDS.1887 and kb|g.26583.CDS.1796

187. Lysophospholipase L1 (2-acylglycerophosphoethanolamine, n-C18:0) (periplasm), EC 3.1.1.5
   H+ + H2O + L-2-Lysophosphatidylethanolamine => ocdca + Glycerophosphoethanolamine  (cytosol)
   Genes: kb|g.26583.CDS.903

188. 2-Acetolactate methylmutase, EC 5.4.99.3
   ALCTT <=> 2-Oxo-3-hydroxyisovalerate  (cytosol)
   Genes: kb|g.26583.CDS.812 or kb|g.26583.CDS.463

189. PPTT, EC 2.5.1.33
   pendp + Isopentenyldiphosphate => all-trans-Hexaprenyl diphosphate + PPi  (cytosol)
   Genes: kb|g.26583.CDS.186

190. trans-hexaprenyltranstransferase, EC 2.5.1.30
   all-trans-Hexaprenyl diphosphate + Isopentenyldiphosphate => all-trans-Heptaprenyl diphosphate + PPi  (cytosol)
   Genes: kb|g.26583.CDS.186

191. rxn12008, EC 2.5.1.-
   Isopentenyldiphosphate + all-trans-Heptaprenyl diphosphate => Farnesylfarnesylgeraniol + PPi  (cytosol)
   Genes: kb|g.26583.CDS.186

192. 3-Hydroxyoctodecanoyl-ACP:NADP+ oxidoreductase, EC 1.1.1.0
   H+ + 3-Oxooctodecanoyl-ACP + NADPH <=> NADP + 3-Hydroxyoctodecanoyl-ACP  (cytosol)
   Genes: kb|g.26583.CDS.528

193. palmitoyl-1-acylglycerol-3-phosphate O-acyltransferase, EC 2.3.1.51
   Palmitoyl-CoA + 1-hexadecanoyl-sn-glycerol 3-phosphate => 1,2-dihexadecanoyl-sn-glycerol 3-phosphate + CoA  (cytosol)
   Genes: kb|g.26583.CDS.729 or kb|g.26583.CDS.139

194. CDP-diacylglycerol synthetase (n-C16:0), EC 2.7.7.41
   1,2-dihexadecanoyl-sn-glycerol 3-phosphate + CTP <=> PPi + CDP-1,2-dihexadecanoylglycerol  (cytosol)
   Genes: kb|g.26583.CDS.1105

195. isohexadecanoyl-lipoteichoic acid synthesis (n=24), linked, N-acetylglucosamine substituted, EC 2.7.8.-
   Isohexadecanoyllipoteichoic acid (n=24), linked, unsubstituted + 24 UDP-N-acetylglucosamine <=> 24 UDP + Isohexadecanoyllipoteichoic acid (n=24), linked, N-acetyl-D-glucosamine  (cytosol)
   Genes: kb|g.26583.CDS.58

196. 8-methyl-3-oxo-nonanoyl-ACP:NADP+ oxidoreductase, EC 1.1.1.0
   8-methyl-3-oxo-nonanoyl-ACP + H+ + NADPH <=> 8-methyl-3-hydroxy-nonanoyl-ACP + NADP  (cytosol)
   Genes: kb|g.26583.CDS.528

197. stearoyl-lipoteichoic acid synthesis (n=24), linked, N-acetylglucosamine substituted, EC 2.7.8.-
   Stearoyllipoteichoic acid (n=24), linked, unsubstituted + 24 UDP-N-acetylglucosamine <=> 24 UDP + Stearoyllipoteichoic acid (n=24), linked, N-acetyl-D-glucosamine  (cytosol)
   Genes: kb|g.26583.CDS.58

198. FACOAL160(ISO), EC 6.2.1.3
   H+ + ATP + fa6 + CoA => AMP + PPi + fa6coa  (cytosol)
   Genes: kb|g.26583.CDS.196 or kb|g.26583.CDS.1889 or kb|g.26583.CDS.802 or kb|g.26583.CDS.1990

199. isohexadecanoyl-1-acylglycerol-3-phosphate O-acyltransferase, EC 2.3.1.51
   1-isohexadecanoyl-sn-glycerol 3-phosphate + fa6coa => 1,2-diisohexadecanoyl-sn-glycerol 3-phosphate + CoA  (cytosol)
   Genes: kb|g.26583.CDS.729 or kb|g.26583.CDS.139

200. isohexadecanoyl-phosphatidate cytidylyltransferase, EC 2.7.7.41
   1,2-diisohexadecanoyl-sn-glycerol 3-phosphate + CTP <=> CDP-1,2-diisohexadecanoylglycerol + PPi  (cytosol)
   Genes: kb|g.26583.CDS.1105

201. Dihydrolipoamide:NAD+ oxidoreductase, EC 1.8.1.4
   Dihydrolipoamide + NAD <=> Lipoamide + H+ + NADH  (cytosol)
   Genes: kb|g.26583.CDS.1574 or kb|g.26583.CDS.2563

202. RNA transcription
   => RNA transcription  (cytosol)
   Genes: kb|g.26583.CDS.2411 and kb|g.26583.CDS.795 and kb|g.26583.CDS.2128 and and kb|g.26583.CDS.2176 and and and kb|g.26583.CDS.726 and kb|g.26583.CDS.2020 and kb|g.26583.CDS.112 and kb|g.26583.CDS.2383 and kb|g.26583.CDS.2173 and kb|g.26583.CDS.2362

203. 1-hexadecanoyl-sn-glycerol 3-phosphate O-acyltransferase (n-C16:0), EC 2.3.1.51
   1-hexadecanoyl-sn-glycerol 3-phosphate + Palmitoyl-ACP => ACP + 1,2-dihexadecanoyl-sn-glycerol 3-phosphate  (cytosol)
   Genes: kb|g.26583.CDS.729 or kb|g.26583.CDS.139

204. FACOAL170(ISO), EC 6.2.1.3
   H+ + ATP + CoA + fa11 => AMP + fa11coa + PPi  (cytosol)
   Genes: kb|g.26583.CDS.196 or kb|g.26583.CDS.1889 or kb|g.26583.CDS.802 or kb|g.26583.CDS.1990

205. citrate hydro-lyase, EC 4.2.1.3
   Citrate <=> Isocitrate  (cytosol)
   Genes: kb|g.26583.CDS.108

206. Isomaltose 6-alpha-D-glucanohydrolase, EC 3.2.1.10
   H2O + Brachiose => 2 D-Glucose  (cytosol)
   Genes: kb|g.26583.CDS.2422

207. L-Lactate dehydrogenase (ubiquinone), EC 1.1.2.3
   Ubiquinone-8 + L-Lactate => Ubiquinol-8 + Pyruvate  (cytosol)
   Genes: kb|g.26583.CDS.986 or kb|g.26583.CDS.1847

208. 2-Acetolactate pyruvate-lyase (carboxylating), EC 2.2.1.6
   ALCTT + TPP <=> 2-Hydroxyethyl-ThPP + Pyruvate  (cytosol)
   Genes: kb|g.26583.CDS.947 and kb|g.26583.CDS.774

209. 3-Deoxy-D-manno-octulosonate D-arabinose-lyase, EC 4.1.2.23
   Pyruvate + D-Arabinose => KDO  (cytosol)
   Genes: unknown gene

210. (S)-2-Aceto-2-hydroxybutanoate pyruvate-lyase (carboxylating), EC 2.2.1.6
   2-Hydroxyethyl-ThPP + 2-Oxobutyrate <=> 2-Aceto-2-hydroxybutanoate + TPP  (cytosol)
   Genes: kb|g.26583.CDS.947 and kb|g.26583.CDS.774

211. 12-methyl-3-oxo-tridecanoyl-ACP:NADP+ oxidoreductase, EC 1.1.1.0
   12-methyl-3-oxo-tridecanoyl-ACP + H+ + NADPH <=> NADP + 12-methyl-3-hydroxy-tridecanoyl-ACP  (cytosol)
   Genes: kb|g.26583.CDS.528

212. 14-methyl-3-oxo-pentadecanoyl-ACP:NADP+ oxidoreductase, EC 1.1.1.0
   H+ + 14-methyl-3-oxo-pentadecanoyl-ACP + NADPH <=> NADP + 14-methyl-3-hydroxy-pentadecanoyl-ACP  (cytosol)
   Genes: kb|g.26583.CDS.528

213. FACOAL140(ISO), EC 6.2.1.3
   H+ + ATP + fa1 + CoA => AMP + PPi + fa1coa  (cytosol)
   Genes: kb|g.26583.CDS.196 or kb|g.26583.CDS.1889 or kb|g.26583.CDS.802 or kb|g.26583.CDS.1990

214. isotetradecanoyl-1-acylglycerol-3-phosphate O-acyltransferase, EC 2.3.1.51
   1-isotetradecanoyl-sn-glycerol 3-phosphate + fa1coa => CoA + 1,2-diisotetradecanoyl-sn-glycerol 3-phosphate  (cytosol)
   Genes: kb|g.26583.CDS.729 or kb|g.26583.CDS.139

215. isotetradecanoyl-phosphatidate cytidylyltransferase, EC 2.7.7.41
   1,2-diisotetradecanoyl-sn-glycerol 3-phosphate + CTP <=> CDP-1,2-diisotetradecanoylglycerol + PPi  (cytosol)
   Genes: kb|g.26583.CDS.1105

216. alpha-N-arabinofuranosidase, EC 3.2.1.55
   2 H2O + Arabinan => 3 L-Arabinose  (cytosol)
   Genes: kb|g.26583.CDS.2269

217. 4-methyl-3-oxo-pentanoyl-ACP:NADP+ oxidoreductase, EC 1.1.1.0
   H+ + 4-methyl-3-oxo-pentanoyl-ACP + NADPH <=> NADP + 4-methyl-3-hydroxy-pentanoyl-ACP  (cytosol)
   Genes: kb|g.26583.CDS.528

218. MECDPDH
   H+ + 2-C-methyl-D-erythritol2-4-cyclodiphosphate + NADH => H2O + NAD + 1-Hydroxy-2-methyl-2-butenyl 4-diphosphate  (cytosol)
   Genes: kb|g.26583.CDS.955

219. guanylate kinase (GMP:dATP), EC 2.7.4.8
   GMP + dATP <=> dADP + GDP  (cytosol)
   Genes: kb|g.26583.CDS.148

220. FACOAL150(anteiso), EC 6.2.1.3
   H+ + ATP + fa4 + CoA => AMP + fa4coa + PPi  (cytosol)
   Genes: kb|g.26583.CDS.196 or kb|g.26583.CDS.1889 or kb|g.26583.CDS.802 or kb|g.26583.CDS.1990

221. anteisopentadecanoyl-1-acylglycerol-3-phosphate O-acyltransferase, EC 2.3.1.51
   fa4coa + 1-anteisopentadecanoyl-sn-glycerol 3-phosphate => 1,2-dianteisopentadecanoyl-sn-glycerol 3-phosphate + CoA  (cytosol)
   Genes: kb|g.26583.CDS.729 or kb|g.26583.CDS.139

222. anteisopentadecanoyl-phosphatidate cytidylyltransferase, EC 2.7.7.41
   1,2-dianteisopentadecanoyl-sn-glycerol 3-phosphate + CTP <=> PPi + CDP-1,2-dianteisopentadecanoylglycerol  (cytosol)
   Genes: kb|g.26583.CDS.1105

223. palmitoyl-lipoteichoic acid synthesis (n=24), linked, N-acetylglucosamine substituted, EC 2.7.8.-
   Palmitoyllipoteichoic acid (n=24), linked, unsubstituted + 24 UDP-N-acetylglucosamine <=> 24 UDP + Palmitoyllipoteichoic acid (n=24), linked, N-acetyl-D-glucosamine  (cytosol)
   Genes: kb|g.26583.CDS.58

224. 1-hexadec-7-enoyl-sn-glycerol 3-phosphate O-acyltransferase (n-C16:1), EC 2.3.1.51
   Hexadecenoyl-ACP + 1-hexadec-9-enoyl-sn-glycerol 3-phosphate => ACP + 1,2-dihexadec-9-enoyl-sn-glycerol 3-phosphate  (cytosol)
   Genes: kb|g.26583.CDS.729 or kb|g.26583.CDS.139

225. CDP-diacylglycerol synthetase (n-C16:1), EC 2.7.7.41
   1,2-dihexadec-9-enoyl-sn-glycerol 3-phosphate + CTP <=> PPi + CDP-1,2-dihexadec-9-enoylglycerol  (cytosol)
   Genes: kb|g.26583.CDS.1105

226. adenylate kinase (Inorganic triphosphate), EC 2.7.4.3
   H+ + AMP + Triphosphate <=> PPi + ADP  (cytosol)
   Genes: kb|g.26583.CDS.2432

227. Ferredoxin:NADP+ oxidoreductase, EC 1.18.1.2
   H+ + NADP + Reducedferredoxin <=> Oxidizedferredoxin + NADPH  (cytosol)
   Genes: kb|g.26583.CDS.694

228. isotetradecanoyl-lipoteichoic acid synthesis (n=24), linked, N-acetylglucosamine substituted, EC 2.7.8.-
   Isotetradecanoyllipoteichoic acid (n=24), linked, unsubstituted + 24 UDP-N-acetylglucosamine <=> 24 UDP + Isotetradecanoyllipoteichoic acid (n=24), linked, N-acetyl-D-glucosamine  (cytosol)
   Genes: kb|g.26583.CDS.58

229. FACOAL170(anteiso), EC 6.2.1.3
   H+ + ATP + fa12 + CoA => fa12coa + AMP + PPi  (cytosol)
   Genes: kb|g.26583.CDS.196 or kb|g.26583.CDS.1889 or kb|g.26583.CDS.802 or kb|g.26583.CDS.1990

230. isoheptadecanoyl-lipoteichoic acid synthesis (n=24), linked, N-acetylglucosamine substituted, EC 2.7.8.-
   Isoheptadecanoyllipoteichoic acid (n=24), linked, unsubstituted + 24 UDP-N-acetylglucosamine <=> Isoheptadecanoyllipoteichoic acid (n=24), linked, N-acetyl-D-glucosamine + 24 UDP  (cytosol)
   Genes: kb|g.26583.CDS.58

231. Lysophospholipase L2 (2-acylglycerophosphotidate, n-C14:1), EC 3.1.1.5
   H2O + 2-tetradec-7-enoyl-sn-glycerol 3-phosphate => H+ + Glycerol-3-phosphate + tetradecenoate  (cytosol)
   Genes: kb|g.26583.CDS.903

232. Undecaprenyl-diphospho-N-acetylmuramoyl-(N-acetylglucosamine)-, EC 6.3.1.2
   ATP + NH3 + Undecaprenyl-diphospho-N-acetylmuramoyl-(N-acetylglucosamine)-L-alanyl-D-glutamyl-L-lysyl-D-alanyl-D-alanine => H+ + Phosphate + Undecaprenyl-diphospho-N-acetylmuramoyl-(N-acetylglucosamine)-L-alanyl-D-glutaminyl-L-lysyl-D-alanyl-D-alanine + ADP  (cytosol)
   Genes: kb|g.26583.CDS.1095 or kb|g.26583.CDS.281

233. cpd00155 phosphorylase, EC 2.4.1.1
   H+ + Phosphate + Glycogen <=> Glucose-1-phosphate + glycogen(n-1)  (cytosol)
   Genes: kb|g.26583.CDS.941

234. aldehyde dehydrogenase (aminoacetaldehyde, NAD)
   H2O + NAD + Aminoacetaldehyde => 2 H+ + NADH + Glycine  (cytosol)
   Genes: kb|g.26583.CDS.2150

235. aminopeptidase
   gly-pro-L + H2O => H+ + L-Proline + Glycine  (cytosol)
   Genes: kb|g.26583.CDS.2441 or kb|g.26583.CDS.2035 or kb|g.26583.CDS.2441 or kb|g.26583.CDS.152

236. aminopeptidase, EC 3.4.13.18
   H2O + Ala-Leu => L-Leucine + L-Alanine  (cytosol)
   Genes: kb|g.26583.CDS.2441 or kb|g.26583.CDS.2035 or kb|g.26583.CDS.2441 or kb|g.26583.CDS.152

237. 1-tetradec-7-enoyl-sn-glycerol 3-phosphate O-acyltransferase (n-C14:1), EC 2.3.1.51
   Tetradecenoyl-ACP + 1-tetradec-7-enoyl-sn-glycerol 3-phosphate => ACP + 1,2-ditetradec-7-enoyl-sn-glycerol 3-phosphate  (cytosol)
   Genes: kb|g.26583.CDS.729 or kb|g.26583.CDS.139

238. CDP-diacylglycerol synthetase (n-C14:1), EC 2.7.7.41
   1,2-ditetradec-7-enoyl-sn-glycerol 3-phosphate + CTP <=> PPi + CDP-1,2-ditetradec-7-enoylglycerol  (cytosol)
   Genes: kb|g.26583.CDS.1105

239. anteisopentadecanoyl-lipoteichoic acid synthesis (n=24), linked, N-acetylglucosamine substituted, EC 2.7.8.-
   Anteisopentadecanoyllipoteichoic acid (n=24), linked, unsubstituted + 24 UDP-N-acetylglucosamine <=> 24 UDP + Anteisopentadecanoyllipoteichoic acid (n=24), linked, N-acetyl-D-glucosamine  (cytosol)
   Genes: kb|g.26583.CDS.58

240. Glycerone phosphate phosphohydrolase (alkaline optimum), EC 3.1.3.1
   H2O + Glycerone-phosphate => H+ + Phosphate + Glycerone  (cytosol)
   Genes: kb|g.26583.CDS.257

241. 6-methyl-3-oxo-heptanoyl-ACP:NADP+ oxidoreductase, EC 1.1.1.0
   6-methyl-3-oxo-heptanoyl-ACP + H+ + NADPH <=> NADP + 6-methyl-3-hydroxy-heptanoyl-ACP  (cytosol)
   Genes: kb|g.26583.CDS.528

242. Lysophospholipase L1 (2-acylglycerophosphotidate, n-C14:1) (periplasm), EC 3.1.1.5
   H2O + 1-tetradec-7-enoyl-sn-glycerol 3-phosphate => H+ + Glycerol-3-phosphate + tetradecenoate  (cytosol)
   Genes: kb|g.26583.CDS.903

243. stearoyl-1-acylglycerol-3-phosphate O-acyltransferase, EC 2.3.1.51
   1-octadecanoyl-sn-glycerol 3-phosphate + strcoa => 1,2-dioctadecanoyl-sn-glycerol 3-phosphate + CoA  (cytosol)
   Genes: kb|g.26583.CDS.729 or kb|g.26583.CDS.139

244. isopentadecanoyl-lipoteichoic acid synthesis (n=24), linked, N-acetylglucosamine substituted, EC 2.7.8.-
   Isopentadecanoyllipoteichoic acid (n=24), linked, unsubstituted + 24 UDP-N-acetylglucosamine <=> Isopentadecanoyllipoteichoic acid (n=24), linked, N-acetyl-D-glucosamine + 24 UDP  (cytosol)
   Genes: kb|g.26583.CDS.58

245. Maltodextrin glucosidase (dextrin)
   5 H2O + Dextrin => 6 D-Glucose  (cytosol)
   Genes: kb|g.26583.CDS.2422

246. rxn04132
   H2O + 5-Hydroxyisourate => CO2 + (R)-Allantoin  (cytosol)
   Genes: unknown gene

247. rxn04133
   H2O + 5-Hydroxyisourate => Allantoin + CO2  (cytosol)
   Genes: unknown gene

248. 2-octaprenyl-6-methoxyphenol hydroxylase
   2-Octaprenyl-6-methoxyphenol + O2 => H2O + 2-Octaprenyl-6-methoxy-1,4-benzoquinone  (cytosol)
   Genes: unknown gene

249. 2-octaprenylphenol hydroxylase
   O2 + 2 2-Octaprenylphenol => 2 2-Octaprenyl-6-hydroxyphenol  (cytosol)
   Genes: unknown gene

250. LPS heptose kinase I (LPS core synthesis), EC 2.7.-.-
   ATP + heptosyl-heptosyl-kdo2-lipidA => ADP + phospho-heptosyl-heptosyl-kdo2-lipidA  (cytosol)
   Genes: unknown gene

251. heptosyltransferase III (LPS core synthesis), EC 2.4.1.-
   ADP-L-glycero-D-manno-heptose + phospho-heptosyl-heptosyl-kdo2-lipidA => heptosyl-phospho-heptosyl-heptosyl-kdo2-lipidA + ADP  (cytosol)
   Genes: unknown gene

252. LPS heptose kinase II (LPS core synthesis)
   ATP + heptosyl-phospho-heptosyl-heptosyl-kdo2-lipidA => phospho-heptosyl-phospho-heptosyl-heptosyl-kdo2-lipidA + ADP  (cytosol)
   Genes: unknown gene

253. 3-deoxy-D-manno-octulosonic acid transferase III (LPS core biosynthesis)
   phospho-heptosyl-phospho-heptosyl-heptosyl-kdo2-lipidA + CMP-KDO => kdo-phospho-heptosyl-phospho-heptosyl-heptosyl-kdo2-lipidA + CMP  (cytosol)
   Genes: unknown gene

254. rhamnosyltransferase I (LPS core biosynthesis)
   kdo-phospho-heptosyl-phospho-heptosyl-heptosyl-kdo2-lipidA + dTDP-rhamnose => inner core oligosaccharide lipid A + dTDP  (cytosol)
   Genes: unknown gene

255. glucosyltransferase I (LPS core synthesis), EC 2.4.1.-
   inner core oligosaccharide lipid A + UDP-glucose => glucosyl-inner core oligosaccharide lipid A + UDP  (cytosol)
   Genes: unknown gene

256. galactosyltransferase I (LPS core synthesis), EC 2.4.1.-
   glucosyl-inner core oligosaccharide lipid A + UDP-glucose => UDP + galactosyl-glucosyl-inner core oligosaccharide lipid A  (cytosol)
   Genes: unknown gene

257. glucosyltransferase II (LPS core synthesis), EC 2.4.1.-
   UDP-glucose + galactosyl-glucosyl-inner core oligosaccharide lipid A => UDP + glucosyl-galactosyl-glucosyl-inner core oligosaccharide lipid A  (cytosol)
   Genes: unknown gene

258. glucosyltransferase III (LPS core synthesis), EC 2.4.1.-
   UDP-glucose + glucosyl-galactosyl-glucosyl-inner core oligosaccharide lipid A => UDP + glucosyl-glucosyl-galactosyl-glucosyl-inner core oligosaccharide lipid A  (cytosol)
   Genes: unknown gene

259. heptosyltransferase IV (LPS core synthesis), EC 2.4.1.56
   ADP-L-glycero-D-manno-heptose + glucosyl-glucosyl-galactosyl-glucosyl-inner core oligosaccharide lipid A => core oligosaccharide lipid A + ADP  (cytosol)
   Genes: unknown gene

260. fumarate reductase, EC 1.3.99.1
   Fumarate + Menaquinol 8 <=> Succinate + Menaquinone 8  (cytosol)
   Genes: (kb|g.26583.CDS.1887 and kb|g.26583.CDS.1796) or kb|g.26583.CDS.1796

261. fumarate reductase, EC 1.3.99.1
   Fumarate + 2-Demethylmenaquinol 8 <=> Succinate + 2-Demethylmenaquinone 8  (cytosol)
   Genes: (kb|g.26583.CDS.1887 and kb|g.26583.CDS.1796) or kb|g.26583.CDS.1796

262. protoporphyrinogen oxidase (anaerobic), EC 1.3.3.4
   3 Succinate + Protoporphyrin => 3 Fumarate + ProtoporphyrinogenIX  (cytosol)
   Genes: unknown gene

263. S-adenosylmethione:2-demethylmenaquinone methyltransferase
   2-Demethylmenaquinone 8 + S-Adenosyl-L-methionine => H+ + S-Adenosyl-homocysteine + Menaquinone 8  (cytosol)
   Genes: unknown gene

264. S-adenosylmethione:2-demthylmenaquinone methyltransferase (menaquinone 7)
   H+ + S-Adenosyl-homocysteine + Menaquinone 7 => S-Adenosyl-L-methionine + 2dmmq7  (cytosol)
   Genes: unknown gene

265. Methyltransferase, EC 2.1.1.-
   Tetrahydropteroyltri-L-glutamate + S-Adenosyl-L-methionine => H+ + S-Adenosyl-homocysteine + 5-Methyltetrahydropteroyltri-L-glutamate  (cytosol)
   Genes: kb|g.26583.CDS.1085

266. DHNAOT7
   CO2 + NADH + PPi + 2dmmq7 => 1-4-Dihydroxy-2-naphthoate + all-trans-Heptaprenyl diphosphate + NAD  (cytosol)
   Genes: unknown gene

267. L-Lactate dehydrogenase (menaquinone), EC 1.1.2.3
   L-Lactate + Menaquinone 8 => Pyruvate + Menaquinol 8  (cytosol)
   Genes: kb|g.26583.CDS.986 or kb|g.26583.CDS.1847

268. dihydroorotic acid (menaquinone-8), EC 1.3.3.1
   S-Dihydroorotate + Menaquinone 8 => Orotate + Menaquinol 8  (cytosol)
   Genes: (kb|g.26583.CDS.2119 or kb|g.26583.CDS.2415) or (kb|g.26583.CDS.1495 and kb|g.26583.CDS.1940)

269. L-Serine hydro-lyase (adding homocysteine), EC 4.2.1.22
   Homocysteine + L-Serine <=> H2O + Cystathionine  (cytosol)
   Genes: kb|g.26583.CDS.2018

270. Cystathionine L-homocysteine-lyase (deaminating), EC 4.4.1.8
   H2O + Cystathionine => Pyruvate + NH3 + Homocysteine  (cytosol)
   Genes: kb|g.26583.CDS.2357

271. hydrogen peroxide reductase (thioredoxin), EC 1.11.1.-
   trdrd + H2O2 => trdox + 2 H2O  (cytosol)
   Genes: kb|g.26583.CDS.2170

272. peptide-methionine:thioredoxin-disulfide S-oxidoreductase, EC 1.8.4.12
   trdox + H2O + Peptide-L-methionine <=> Peptide-L-methionine (R)-S-oxide + trdrd  (cytosol)
   Genes: kb|g.26583.CDS.334

273. Acetyl-CoA:carbon-dioxide ligase (ADP-forming), EC 6.4.1.2
   Carboxybiotin-carboxyl-carrier protein + Acetyl-CoA => Holo-[carboxylase] + Malonyl-CoA  (cytosol)
   Genes: kb|g.26583.CDS.2010 and kb|g.26583.CDS.2010

274. biotin-carboxyl-carrier-protein:carbon-dioxide ligase (ADP-forming), EC 6.3.4.14
   ATP + Holo-[carboxylase] + H2CO3 <=> H+ + Phosphate + Carboxybiotin-carboxyl-carrier protein + ADP  (cytosol)
   Genes: kb|g.26583.CDS.2320 and kb|g.26583.CDS.2320 and and